Pentose Phosphate Pathway in an organism or community that the file does not name
Subsystem of 2015_07_20_model (marichards/methanococcus), a genome-scale metabolic model of an organism or community that the file does not name. It holds 4 reactions and 4 genes.

1. Sedoheptulose-7-phosphate:D-glyceraldehyde-3-phosphate (rxn01200_c0), EC 2.2.1.1
   Sedoheptulose7-phosphate + Glyceraldehyde3-phosphate ⇌ D-Xylulose5-phosphate + ribose-5-phosphate  (cytosol)
   Genes: mmp1113 or mmp1115

2. D-Ribulose-5-phosphate 3-epimerase (rxn01116_c0), EC 5.1.3.1
   D-Ribulose5-phosphate ⇌ D-Xylulose5-phosphate  (cytosol)
   Genes: mmp1114

3. D-Fructose 6-phosphate:D-glyceraldehyde-3-phosphate glycolaldehyde (rxn00785_c0), EC 2.2.1.1
   D-fructose-6-phosphate + Glyceraldehyde3-phosphate ⇌ D-Xylulose5-phosphate + D-Erythrose4-phosphate  (cytosol)
   Genes: mmp1113 or mmp1115

4. D-Ribose-5-phosphate ketol-isomerase (rxn00777_c0), EC 5.3.1.6
   ribose-5-phosphate ⇌ D-Ribulose5-phosphate  (cytosol)
   Genes: mmp1189